Transport, Inner Membrane in an organism or community that the file does not name
Subsystem of NT5023 (franciscozorrilla/melanie_screen_GEMs), a genome-scale metabolic model of an organism or community that the file does not name. It holds 155 reactions and 92 genes.
The model file names no subsystems; reactions are grouped by the subsystem or pathway that their identifiers have in BiGG, VMH, KEGG or MetaCyc, so a group may be only a fragment of its pathway.

- 1,2-Diacyl-sn-glycerol (ditetradec-7-enoyl, n-C14:1) [periplasm] → 1,2-Diacyl-sn-glycerol (ditetradec-7-enoyl, n-C14:1) [cytosol]. 1,2 diacylglycerol transport via flipping (periplasm to cytoplasm, n-C14:1), no gene assigned.
- 1,2-Diacyl-sn-glycerol (dihexadec-9-enoyl, n-C16:1) [periplasm] → 1,2-Diacyl-sn-glycerol (dihexadec-9-enoyl, n-C16:1) [cytosol]. 1,2 diacylglycerol transport via flipping (periplasm to cytoplasm, n-C16:1), no gene assigned.
- 1,2-Diacyl-sn-glycerol (dioctadecanoyl, n-C18:0) [periplasm] → 1,2-Diacyl-sn-glycerol (dioctadecanoyl, n-C18:0) [cytosol]. 1,2 diacylglycerol transport via flipping (periplasm to cytoplasm, n-C18:0), no gene assigned.
- 1,2-Diacyl-sn-glycerol (dioctadec-11-enoyl, n-C18:1) [periplasm] → 1,2-Diacyl-sn-glycerol (dioctadec-11-enoyl, n-C18:1) [cytosol]. 1,2 diacylglycerol transport via flipping (periplasm to cytoplasm, n-C18:1), no gene assigned.
- (S)-Propane-1,2-diol [periplasm] ⇌ (S)-Propane-1,2-diol [cytosol]. (S)-Propane-1,2-diol facilitated transport (periplasm), no gene assigned.
- 2-dodecanoyl-sn-glycerol 3-phosphate [periplasm] → 2-dodecanoyl-sn-glycerol 3-phosphate [cytosol]. 2-Acyl-sn-glycero-3-phosphatidate (n-C12:0) transporter via facilitated diffusion (periplasm), no gene assigned.
- 2-tetradecanoyl-sn-glycerol 3-phosphate [periplasm] → 2-tetradecanoyl-sn-glycerol 3-phosphate [cytosol]. 2-Acyl-sn-glycero-3-phosphatidate (n-C14:0) transporter via facilitated diffusion (periplasm), no gene assigned.
- 2-Acyl-sn-glycero-3-phosphoethanolamine (n-C12:0) [periplasm] → 2-Acyl-sn-glycero-3-phosphoethanolamine (n-C12:0) [cytosol]. 2-Acyl-sn-glycero-3-phosphoethanolamine (n-C12:0) transporter via facilitated diffusion (periplasm), no gene assigned.
- 2-Acyl-sn-glycero-3-phosphoethanolamine (n-C14:0) [periplasm] → 2-Acyl-sn-glycero-3-phosphoethanolamine (n-C14:0) [cytosol]. 2-Acyl-sn-glycero-3-phosphoethanolamine (n-C14:0) transporter via facilitated diffusion (periplasm), no gene assigned.
- 2-Acyl-sn-glycero-3-phosphoethanolamine (n-C14:1) [periplasm] → 2-Acyl-sn-glycero-3-phosphoethanolamine (n-C14:1) [cytosol]. 2-Acyl-sn-glycero-3-phosphoethanolamine (n-C14:1) transporter via facilitated diffusion (periplasm), no gene assigned.
- 2-Acyl-sn-glycero-3-phosphoethanolamine (n-C16:0) [periplasm] → 2-Acyl-sn-glycero-3-phosphoethanolamine (n-C16:0) [cytosol]. 2-Acyl-sn-glycero-3-phosphoethanolamine (n-C16:0) transporter via facilitated diffusion (periplasm), no gene assigned.
- 2-Acyl-sn-glycero-3-phosphoethanolamine (n-C16:1) [periplasm] → 2-Acyl-sn-glycero-3-phosphoethanolamine (n-C16:1) [cytosol]. 2-Acyl-sn-glycero-3-phosphoethanolamine (n-C16:1) transporter via facilitated diffusion (periplasm), no gene assigned.
- 2-Acyl-sn-glycero-3-phosphoethanolamine (n-C18:0) [periplasm] → 2-Acyl-sn-glycero-3-phosphoethanolamine (n-C18:0) [cytosol]. 2-Acyl-sn-glycero-3-phosphoethanolamine (n-C18:0) transporter via facilitated diffusion (periplasm), no gene assigned.
- 2-Acyl-sn-glycero-3-phosphoethanolamine (n-C18:1) [periplasm] → 2-Acyl-sn-glycero-3-phosphoethanolamine (n-C18:1) [cytosol]. 2-Acyl-sn-glycero-3-phosphoethanolamine (n-C18:1) transporter via facilitated diffusion (periplasm), no gene assigned.
- 2-Acyl-sn-glycero-3-phosphoglycerol (n-C12:0) [periplasm] → 2-Acyl-sn-glycero-3-phosphoglycerol (n-C12:0) [cytosol]. 2-Acyl-sn-glycero-3-phosphoglycerol (n-C12:0) transporter via facilitated diffusion (periplasm), no gene assigned.
- 2-Acyl-sn-glycero-3-phosphoglycerol (n-C14:0) [periplasm] → 2-Acyl-sn-glycero-3-phosphoglycerol (n-C14:0) [cytosol]. 2-Acyl-sn-glycero-3-phosphoglycerol (n-C14:0) transporter via facilitated diffusion (periplasm), no gene assigned.
- 2-Acyl-sn-glycero-3-phosphoglycerol (n-C14:1) [periplasm] → 2-Acyl-sn-glycero-3-phosphoglycerol (n-C14:1) [cytosol]. 2-Acyl-sn-glycero-3-phosphoglycerol (n-C14:1) transporter via facilitated diffusion (periplasm), no gene assigned.
- 2-Acyl-sn-glycero-3-phosphoglycerol (n-C16:0) [periplasm] → 2-Acyl-sn-glycero-3-phosphoglycerol (n-C16:0) [cytosol]. 2-Acyl-sn-glycero-3-phosphoglycerol (n-C16:0) transporter via facilitated diffusion (periplasm), no gene assigned.
- 2-Acyl-sn-glycero-3-phosphoglycerol (n-C16:1) [periplasm] → 2-Acyl-sn-glycero-3-phosphoglycerol (n-C16:1) [cytosol]. 2-Acyl-sn-glycero-3-phosphoglycerol (n-C16:1) transporter via facilitated diffusion (periplasm), no gene assigned.
- 2-Acyl-sn-glycero-3-phosphoglycerol (n-C18:0) [periplasm] → 2-Acyl-sn-glycero-3-phosphoglycerol (n-C18:0) [cytosol]. 2-Acyl-sn-glycero-3-phosphoglycerol (n-C18:0) transporter via facilitated diffusion (periplasm), no gene assigned.
- 2-Acyl-sn-glycero-3-phosphoglycerol (n-C18:1) [periplasm] → 2-Acyl-sn-glycero-3-phosphoglycerol (n-C18:1) [cytosol]. 2-Acyl-sn-glycero-3-phosphoglycerol (n-C18:1) transporter via facilitated diffusion (periplasm), no gene assigned.
- H+ [periplasm] + 3-Oxoadipate [periplasm] ⇌ H+ [cytosol] + 3-Oxoadipate [cytosol]. 3OXOADPt LPAREN pp RPAREN, no gene assigned.
- H+ [periplasm] + 4-Hydroxyphenylacetate [periplasm] → H+ [cytosol] + 4-Hydroxyphenylacetate [cytosol]. 4 hydroxyphenylacetate transport in via proton symport periplasm, encoded by LR134354_1_1915.
- Phosphoenolpyruvate [cytosol] + N-Acetyl-D-glucosamine [periplasm] → N-Acetyl-D-glucosamine 6-phosphate [cytosol] + Pyruvate [cytosol]. N-Acetyl-D-glucosamine transport via PEP:Pyr PTS  (periplasm), encoded by LR134354_1_173 or (LR134354_1_173 and LR134354_1_2533) or (LR134354_1_173 and LR134354_1_2534).
- Adenine [periplasm] + H+ [periplasm] ⇌ Adenine [cytosol] + H+ [cytosol]. Adenine transport via proton symport (reversible) (periplasm), encoded by LR134354_1_2328.
- Adenosine [periplasm] + H+ [periplasm] ⇌ Adenosine [cytosol] + H+ [cytosol]. Adenosine transport in via proton symport (periplasm), no gene assigned.
- ATP [cytosol] + H2O [cytosol] + L-Alanine [periplasm] → ADP [cytosol] + L-Alanine [cytosol] + H+ [cytosol] + Phosphate [cytosol]. L-alanine transport via ABC system (periplasm), encoded by (LR134354_1_1040 and LR134354_1_576) or (LR134354_1_104 and LR134354_1_239 and LR134354_1_753 and LR134354_1_860).
- ATP [cytosol] + H2O [cytosol] + D-Alanyl-D-alanine [periplasm] → ADP [cytosol] + D-Alanyl-D-alanine [cytosol] + H+ [cytosol] + Phosphate [cytosol]. D-alanyl-D-alanine (DalaDala) transport via ABC system (periplasm), encoded by (LR134354_1_2071 and LR134354_1_834 and LR134354_1_870) or (LR134354_1_2481 and LR134354_1_647 and LR134354_1_648) or (LR134354_1_2071 and LR134354_1_53 and LR134354_1_646 and LR134354_1_648) or (LR134354_1_2071 and LR134354_1_53 and LR134354_1_646 and LR134354_1_834) or (LR134354_1_2071 and LR134354_1_53 and LR134354_1_648 and LR134354_1_834) or (LR134354_1_51 and LR134354_1_647 and LR134354_1_648 and LR134354_1_869) or (LR134354_1_2071 and LR134354_1_53 and LR134354_1_646 and LR134354_1_648 and LR134354_1_834) or (LR134354_1_2071 and LR134354_1_646 and LR134354_1_648 and LR134354_1_834 and LR134354_1_870).
- L-Alanine [periplasm] + H+ [periplasm] → L-Alanine [cytosol] + H+ [cytosol]. L-alanine transport in via proton symport (periplasm), encoded by LR134354_1_2496.
- ATP [cytosol] + H2O [cytosol] + L-Aspartate [periplasm] → ADP [cytosol] + L-Aspartate [cytosol] + H+ [cytosol] + Phosphate [cytosol]. L-aspartate transport via ABC system (periplasm) (EC 3.6.3.21), encoded by LR134354_1_708 or LR134354_1_711 or (LR134354_1_708 and LR134354_1_711).
- L-Aspartate [periplasm] + H+ [periplasm] → L-Aspartate [cytosol] + H+ [cytosol]. L-aspartate transport in via proton symport (periplasm), encoded by LR134354_1_2529.
- Beta-Alanine [periplasm] + H+ [periplasm] → Beta-Alanine [cytosol] + H+ [cytosol]. Beta-alanine transport in via proton symport (periplasm), encoded by LR134354_1_2496.
- ATP [cytosol] + H2O [cytosol] + Bicarbonate [periplasm] → ADP [cytosol] + H+ [cytosol] + Bicarbonate [cytosol] + Phosphate [cytosol]. Bicarbonate transport via ABC system (periplasm), encoded by LR134354_1_416 and LR134354_1_860.
- ATP [cytosol] + H2O [cytosol] + Calcium [periplasm] → ADP [cytosol] + Calcium [cytosol] + H+ [cytosol] + Phosphate [cytosol]. Calcium transport via ABC system (periplasm) (EC 3.6.3.8), encoded by LR134354_1_929.
- Phosphoenolpyruvate [cytosol] + Cellobiose [extracellular space] → Pyruvate [cytosol] + 6pgg c [cytosol]. Cellobiose transport via PEPPyr PTS, encoded by LR134354_1_175.
- ATP [cytosol] + H2O [cytosol] + Cys-Gly [periplasm] → ADP [cytosol] + Cys-Gly [cytosol] + H+ [cytosol] + Phosphate [cytosol]. L-Cysteinylglycine (Cys-Gly) transport via ABC system (periplasm), encoded by (LR134354_1_2481 and LR134354_1_647 and LR134354_1_648) or (LR134354_1_51 and LR134354_1_647 and LR134354_1_648 and LR134354_1_869).
- ATP [cytosol] + H2O [cytosol] + Choline [periplasm] → ADP [cytosol] + Choline [cytosol] + H+ [cytosol] + Phosphate [cytosol]. Choline transport via ABC system (periplasm), encoded by LR134354_1_860.
- ATP [cytosol] + H2O [cytosol] + L-Carnitine [periplasm] → ADP [cytosol] + L-Carnitine [cytosol] + H+ [cytosol] + Phosphate [cytosol]. L-carnitine transport via ABC system (periplasm), encoded by LR134354_1_1077.
- L-Carnitine [periplasm] + H+ [periplasm] ⇌ L-Carnitine [cytosol] + H+ [cytosol]. L-carnitine outward transport (H+ antiport), no gene assigned.
- ATP [cytosol] + H2O [cytosol] + D-Carnitine [periplasm] → ADP [cytosol] + D-Carnitine [cytosol] + H+ [cytosol] + Phosphate [cytosol]. D-carnitine transport via ABC system (periplasm), encoded by LR134354_1_1077.
- D-Carnitine [periplasm] + H+ [periplasm] ⇌ D-Carnitine [cytosol] + H+ [cytosol]. D-carnitine outward transport (H+ antiport), no gene assigned.
- ATP [cytosol] + H2O [cytosol] + Crotonobetaine [periplasm] → ADP [cytosol] + Crotonobetaine [cytosol] + H+ [cytosol] + Phosphate [cytosol]. Crotonobetaine transport via ABC system (periplasm), encoded by LR134354_1_1077.
- Crotonobetaine [periplasm] + H+ [periplasm] ⇌ Crotonobetaine [cytosol] + H+ [cytosol]. Cronobetaine outward transport (H+ antiport), no gene assigned.
- ATP [cytosol] + H2O [cytosol] + Cu2+ [periplasm] → ADP [cytosol] + Cu2+ [cytosol] + H+ [cytosol] + Phosphate [cytosol]. Copper transport via ABC system (periplasm) (EC 3.6.3.4), encoded by LR134354_1_1808.
- D-Alanine [periplasm] + H+ [periplasm] → D-Alanine [cytosol] + H+ [cytosol]. D-alanine transport in via proton symport (periplasm), encoded by LR134354_1_2496.
- H+ [periplasm] + Deoxyribose [periplasm] ⇌ H+ [cytosol] + Deoxyribose [cytosol]. Deoxy D ribose transport via proton symport periplasm, no gene assigned.
- H+ [periplasm] + D-Serine [periplasm] → H+ [cytosol] + D-Serine [cytosol]. D-serine transport in via proton symport (periplasm), encoded by LR134354_1_2496.
- GTP [cytosol] + H2O [cytosol] + Fe2+ [periplasm] → Fe2+ [cytosol] + GDP [cytosol] + H+ [cytosol] + Phosphate [cytosol]. Iron (II) transport via ABC system (GTP) (periplasm), encoded by LR134354_1_2362.
- GTP [cytosol] + H2O [cytosol] + Fe3+ [periplasm] → Fe3+ [cytosol] + GDP [cytosol] + H+ [cytosol] + Phosphate [cytosol]. Iron (III) transport via ABC system (GTP) (periplasm), encoded by LR134354_1_2362.
- ATP [cytosol] + Enterochelin [cytosol] + H2O [cytosol] → ADP [cytosol] + H+ [cytosol] + Phosphate [cytosol] + Enterochelin [periplasm]. Enterochelin transport2 via ABC system periplasm, encoded by LR134354_1_2331 or LR134354_1_427.
- Phosphoenolpyruvate [cytosol] + D-Fructose [periplasm] → D-Fructose 6-phosphate [cytosol] + Pyruvate [cytosol]. Fructose transport via PEP:Pyr PTS (f6p generating) (periplasm), encoded by LR134354_1_173.
- Phosphoenolpyruvate [cytosol] + D-Fructose [periplasm] → D-Fructose 1-phosphate [cytosol] + Pyruvate [cytosol]. D-fructose transport via PEP:Pyr PTS (periplasm), encoded by LR134354_1_173.
- L-Fucose [periplasm] + H+ [periplasm] ⇌ L-Fucose [cytosol] + H+ [cytosol]. L-fucose transport via proton symport (periplasm), encoded by LR134354_1_2370.
- ATP [cytosol] + H2O [cytosol] + Sn-Glycero-3-phosphocholine [periplasm] → ADP [cytosol] + Sn-Glycero-3-phosphocholine [cytosol] + H+ [cytosol] + Phosphate [cytosol]. Sn-glycerol-3-phosphocholine transport via ABC system (periplasm), encoded by LR134354_1_460 or (LR134354_1_2520 and LR134354_1_460).
- ATP [cytosol] + H2O [cytosol] + Sn-Glycero-3-phosphoethanolamine [periplasm] → ADP [cytosol] + Sn-Glycero-3-phosphoethanolamine [cytosol] + H+ [cytosol] + Phosphate [cytosol]. Sn-glycerol-3-phosphoethanolamine transport via ABC system (periplasm), encoded by LR134354_1_460 or (LR134354_1_2520 and LR134354_1_460).
- ATP [cytosol] + H2O [cytosol] + Glycerophosphoglycerol [periplasm] → ADP [cytosol] + Glycerophosphoglycerol [cytosol] + H+ [cytosol] + Phosphate [cytosol]. Sn-glycerol-3-phosphoglycerol transport via ABC system (periplasm), encoded by LR134354_1_460 or (LR134354_1_2520 and LR134354_1_460).
- D-Galactose [periplasm] + H+ [periplasm] → D-Galactose [cytosol] + H+ [cytosol]. D-galactose transport in via proton symport (periplasm), encoded by LR134354_1_342.
- ATP [cytosol] + H2O [cytosol] + D-Glucose [periplasm] → ADP [cytosol] + D-Glucose [cytosol] + H+ [cytosol] + Phosphate [cytosol]. D-glucose transport via ABC system (periplasm) (EC 3.6.3.17), encoded by LR134354_1_2424 and LR134354_1_44.
- Phosphoenolpyruvate [cytosol] + D-Glucose [periplasm] → D-Glucose 6-phosphate [cytosol] + Pyruvate [cytosol]. D-glucose transport via PEP:Pyr PTS (periplasm), encoded by LR134354_1_173 or (LR134354_1_173 and LR134354_1_2533).
- D-Glucose [periplasm] + H+ [periplasm] → D-Glucose [cytosol] + H+ [cytosol]. D-glucose transport in via proton symport (periplasm), encoded by LR134354_1_2462 or LR134354_1_342.
- ATP [cytosol] + H2O [cytosol] + L-Glutamine [periplasm] → ADP [cytosol] + L-Glutamine [cytosol] + H+ [cytosol] + Phosphate [cytosol]. L-glutamine transport via ABC system (periplasm) (EC 3.6.3.21), encoded by (LR134354_1_2018 and LR134354_1_2082) or (LR134354_1_2082 and LR134354_1_2083) or (LR134354_1_2018 and LR134354_1_2082 and LR134354_1_711) or (LR134354_1_2082 and LR134354_1_2085 and LR134354_1_711) or (LR134354_1_104 and LR134354_1_239 and LR134354_1_753 and LR134354_1_860).
- ATP [cytosol] + H2O [cytosol] + L-Glutamate [periplasm] → ADP [cytosol] + L-Glutamate [cytosol] + H+ [cytosol] + Phosphate [cytosol]. L-glutamate transport via ABC system (periplasm) (EC 3.6.3.21), encoded by LR134354_1_708 or LR134354_1_711 or (LR134354_1_708 and LR134354_1_711).
- L-Glutamate [periplasm] + H+ [periplasm] ⇌ L-Glutamate [cytosol] + H+ [cytosol]. L-glutamate transport via proton symport, reversible (periplasm), encoded by LR134354_1_2529.
- ATP [cytosol] + H2O [cytosol] + Glycine betaine [periplasm] → ADP [cytosol] + Glycine betaine [cytosol] + H+ [cytosol] + Phosphate [cytosol]. Glycine betaine transport via ABC system (periplasm), encoded by LR134354_1_733 or LR134354_1_860.
- ATP [cytosol] + H2O [cytosol] + Glycerol 2-phosphate [periplasm] → ADP [cytosol] + Glycerol 2-phosphate [cytosol] + H+ [cytosol] + Phosphate [cytosol]. Sn-Glycerol 2-phosphate transport via ABC system (periplasm), encoded by LR134354_1_2520 and LR134354_1_460.
- ATP [cytosol] + H2O [cytosol] + Glycerol 3-phosphate [periplasm] → ADP [cytosol] + Glycerol 3-phosphate [cytosol] + H+ [cytosol] + Phosphate [cytosol]. Sn-Glycerol 3-phosphate transport via ABC system (periplasm) (EC 3.6.3.20), encoded by LR134354_1_460 or (LR134354_1_2520 and LR134354_1_460).
- Glycerol [cytosol] ⇌ Glycerol [periplasm]. Glycerol transport via channel (periplasm), spontaneous (no gene).
- Glycine [periplasm] + H+ [periplasm] → Glycine [cytosol] + H+ [cytosol]. Glycine transport in via proton symport (periplasm), encoded by LR134354_1_2496.
- H2O [periplasm] ⇌ H2O [cytosol]. H2O transport via diffusion (periplasm), encoded by LR134354_1_1170 (can also be spontaneous).
- H2 [periplasm] ⇌ H2 [cytosol]. Hydrogen transport diffusion (periplasm), spontaneous (no gene).
- H+ [periplasm] + Hexanoate (n-C6:0) [periplasm] ⇌ H+ [cytosol] + Hexanoate (n-C6:0) [cytosol]. Hexanoate transport via proton symport, reversible (periplasm), no gene assigned.
- ATP [cytosol] + H2O [cytosol] + L-Histidine [periplasm] → ADP [cytosol] + H+ [cytosol] + L-Histidine [cytosol] + Phosphate [cytosol]. L-histidine transport via ABC system (periplasm) (EC 3.6.3.21), encoded by LR134354_1_2082 or LR134354_1_708 or (LR134354_1_2082 and LR134354_1_2083) or (LR134354_1_104 and LR134354_1_239 and LR134354_1_753 and LR134354_1_860).
- H+ [periplasm] + L-Histidine [periplasm] ⇌ H+ [cytosol] + L-Histidine [cytosol]. L-histidine reversible transport via proton symport (periplasm), encoded by LR134354_1_2499.
- L-Homoserine [cytosol] + H+ [periplasm] → H+ [cytosol] + L-Homoserine [periplasm]. L-homoserineserine efflux via proton symport, encoded by LR134354_1_1436.
- ATP [cytosol] + H2O [cytosol] + L-Isoleucine [periplasm] → ADP [cytosol] + H+ [cytosol] + L-Isoleucine [cytosol] + Phosphate [cytosol]. L-isoleucine transport via ABC system (periplasm), encoded by LR134354_1_576 or LR134354_1_708 or (LR134354_1_1040 and LR134354_1_576) or (LR134354_1_104 and LR134354_1_577 and LR134354_1_753) or (LR134354_1_1963 and LR134354_1_576 and LR134354_1_577) or (LR134354_1_1963 and LR134354_1_579 and LR134354_1_753).
- H+ [periplasm] + L-Isoleucine [periplasm] ⇌ H+ [cytosol] + L-Isoleucine [cytosol]. L-isoleucine reversible transport via proton symport (periplasm), encoded by LR134354_1_1093.
- Myo-Inositol [periplasm] + Sodium [periplasm] → Myo-Inositol [cytosol] + Sodium [cytosol]. Na+/myo-inositol symporter (periplasm), encoded by LR134354_1_1410.
- Lactose [cytosol] + H+ [periplasm] → H+ [cytosol] + Lactose [periplasm]. Lactose transport via proton aniport (periplasm), encoded by LR134354_1_2222 or LR134354_1_831.
- ATP [cytosol] + H2O [cytosol] + L-Leucine [periplasm] → ADP [cytosol] + H+ [cytosol] + L-Leucine [cytosol] + Phosphate [cytosol]. L-leucine transport via ABC system (periplasm), encoded by LR134354_1_576 or LR134354_1_708 or (LR134354_1_1040 and LR134354_1_576) or (LR134354_1_104 and LR134354_1_577 and LR134354_1_753) or (LR134354_1_1963 and LR134354_1_576 and LR134354_1_577) or (LR134354_1_1963 and LR134354_1_579 and LR134354_1_753) or (LR134354_1_104 and LR134354_1_239 and LR134354_1_753 and LR134354_1_860).
- H+ [periplasm] + L-Leucine [periplasm] ⇌ H+ [cytosol] + L-Leucine [cytosol]. L-leucine reversible transport via proton symport (periplasm), encoded by LR134354_1_1093.
- ATP [cytosol] + H2O [cytosol] + L-Lysine [periplasm] → ADP [cytosol] + H+ [cytosol] + L-Lysine [cytosol] + Phosphate [cytosol]. L-lysine transport via ABC system (periplasm) (EC 3.6.3.21), encoded by LR134354_1_2082 or LR134354_1_708 or (LR134354_1_2082 and LR134354_1_2083).
- ATP [cytosol] + H2O [cytosol] + Maltose [periplasm] → ADP [cytosol] + H+ [cytosol] + Maltose [cytosol] + Phosphate [cytosol]. Maltose transport via ABC system (periplasm) (EC 3.6.3.19), encoded by LR134354_1_2504 or LR134354_1_373 or (LR134354_1_1040 and LR134354_1_2504) or (LR134354_1_1040 and LR134354_1_373).
- ATP [cytosol] + H2O [cytosol] + Maltohexaose [periplasm] → ADP [cytosol] + H+ [cytosol] + Maltohexaose [cytosol] + Phosphate [cytosol]. Maltohexaose transport via ABC system (periplasm), encoded by LR134354_1_2504 or LR134354_1_373 or (LR134354_1_1040 and LR134354_1_2504) or (LR134354_1_1040 and LR134354_1_373).
- Phosphoenolpyruvate [cytosol] + Maltose [periplasm] → Maltose 6'-phosphate [cytosol] + Pyruvate [cytosol]. Maltose transport via PEP:Pyr PTS (periplasm), encoded by LR134354_1_173 and LR134354_1_2533.
- ATP [cytosol] + H2O [cytosol] + L-Methionine [periplasm] → ADP [cytosol] + H+ [cytosol] + L-Methionine [cytosol] + Phosphate [cytosol]. L-methionine transport via ABC system (periplasm), encoded by LR134354_1_708 or (LR134354_1_1773 and LR134354_1_1774) or (LR134354_1_1774 and LR134354_1_1775) or (LR134354_1_1773 and LR134354_1_1774 and LR134354_1_1775).
- H+ [periplasm] + Mn2+ [periplasm] → H+ [cytosol] + Mn2+ [cytosol]. Manganese (Mn+2) transport in via proton symport (periplasm), encoded by LR134354_1_239 or LR134354_1_441.
- Potassium [cytosol] + Ammonium [periplasm] → Ammonium [cytosol] + Potassium [periplasm]. Ammonium transport out via K+ antiport (periplasm), no gene assigned.
- ATP [cytosol] + H2O [cytosol] + Nitrate [periplasm] → ADP [cytosol] + H+ [cytosol] + Nitrate [cytosol] + Phosphate [cytosol]. Nitrate transport via ABC system (periplasm) (EC 3.6.3.26), encoded by LR134354_1_416 and LR134354_1_860.
- ATP [cytosol] + H2O [cytosol] + Ornithine [periplasm] → ADP [cytosol] + H+ [cytosol] + Ornithine [cytosol] + Phosphate [cytosol]. Ornithine transport via ABC system (periplasm) (EC 3.6.3.21), encoded by LR134354_1_2082 or (LR134354_1_2082 and LR134354_1_2083).
- Formate [cytosol] + Oxalate [periplasm] ⇌ Oxalate [cytosol] + Formate [periplasm]. Oxalate:Formate antiporter (periplasm), encoded by LR134354_1_36.
- ATP [cytosol] + H2O [cytosol] + 1,2-didodecanoyl-sn-glycerol 3-phosphate [cytosol] → ADP [cytosol] + H+ [cytosol] + Phosphate [cytosol] + 1,2-didodecanoyl-sn-glycerol 3-phosphate [periplasm]. Phosphatidate transport via ABC system (n-C12:0, periplasm), encoded by LR134354_1_2469.
- ATP [cytosol] + H2O [cytosol] + 1,2-ditetradecanoyl-sn-glycerol 3-phosphate [cytosol] → ADP [cytosol] + H+ [cytosol] + Phosphate [cytosol] + 1,2-ditetradecanoyl-sn-glycerol 3-phosphate [periplasm]. Phosphatidate transport via ABC system (n-C14:0, periplasm), encoded by LR134354_1_2469.
- ATP [cytosol] + H2O [cytosol] + 1,2-ditetradec-7-enoyl-sn-glycerol 3-phosphate [cytosol] → ADP [cytosol] + H+ [cytosol] + Phosphate [cytosol] + 1,2-ditetradec-7-enoyl-sn-glycerol 3-phosphate [periplasm]. Phosphatidate transport via ABC system (n-C14:1, periplasm), encoded by LR134354_1_2469.
- ATP [cytosol] + H2O [cytosol] + 1,2-dihexadecanoyl-sn-glycerol 3-phosphate [cytosol] → ADP [cytosol] + H+ [cytosol] + Phosphate [cytosol] + 1,2-dihexadecanoyl-sn-glycerol 3-phosphate [periplasm]. Phosphatidate transport via ABC system (n-C16:0, periplasm), encoded by LR134354_1_2469.
- ATP [cytosol] + H2O [cytosol] + 1,2-dihexadec-9-enoyl-sn-glycerol 3-phosphate [cytosol] → ADP [cytosol] + H+ [cytosol] + Phosphate [cytosol] + 1,2-dihexadec-9-enoyl-sn-glycerol 3-phosphate [periplasm]. Phosphatidate transport via ABC system (n-C16:1, periplasm), encoded by LR134354_1_2469.
- ATP [cytosol] + H2O [cytosol] + 1,2-dioctadecanoyl-sn-glycerol 3-phosphate [cytosol] → ADP [cytosol] + H+ [cytosol] + Phosphate [cytosol] + 1,2-dioctadecanoyl-sn-glycerol 3-phosphate [periplasm]. Phosphatidate transport via ABC system (n-C18:0, periplasm), encoded by LR134354_1_2469.
- ATP [cytosol] + H2O [cytosol] + 1,2-dioctadec-11-enoyl-sn-glycerol 3-phosphate [cytosol] → ADP [cytosol] + H+ [cytosol] + Phosphate [cytosol] + 1,2-dioctadec-11-enoyl-sn-glycerol 3-phosphate [periplasm]. Phosphatidate transport via ABC system (n-C18:1, periplasm), encoded by LR134354_1_2469.
- ATP [cytosol] + H2O [cytosol] + Phosphatidylethanolamine (didodecanoyl, n-C12:0) [cytosol] → ADP [cytosol] + H+ [cytosol] + Phosphate [cytosol] + Phosphatidylethanolamine (didodecanoyl, n-C12:0) [periplasm]. Phosphatidylethanolamine transport via ABC system (n-C12:0, periplasm), encoded by LR134354_1_2469 or LR134354_1_634.
- ATP [cytosol] + H2O [cytosol] + Phosphatidylethanolamine (ditetradecanoyl, n-C14:0) [cytosol] → ADP [cytosol] + H+ [cytosol] + Phosphate [cytosol] + Phosphatidylethanolamine (ditetradecanoyl, n-C14:0) [periplasm]. Phosphatidylethanolamine transport via ABC system (n-C14:0, periplasm), encoded by LR134354_1_2469.
- ATP [cytosol] + H2O [cytosol] + Phosphatidylethanolamine (ditetradec-7-enoyl, n-C14:1) [cytosol] → ADP [cytosol] + H+ [cytosol] + Phosphate [cytosol] + Phosphatidylethanolamine (ditetradec-7-enoyl, n-C14:1) [periplasm]. Phosphatidylethanolamine transport via ABC system (n-C14:1, periplasm), encoded by LR134354_1_2469.
- ATP [cytosol] + H2O [cytosol] + Phosphatidylethanolamine (dihexadecanoyl, n-C16:0) [cytosol] → ADP [cytosol] + H+ [cytosol] + Phosphate [cytosol] + Phosphatidylethanolamine (dihexadecanoyl, n-C16:0) [periplasm]. Phosphatidylethanolamine transport via ABC system (n-C16:0, periplasm), encoded by LR134354_1_2469 or LR134354_1_634.
- ATP [cytosol] + H2O [cytosol] + Phosphatidylethanolamine (dihexadec-9enoyl, n-C16:1) [cytosol] → ADP [cytosol] + H+ [cytosol] + Phosphate [cytosol] + Phosphatidylethanolamine (dihexadec-9enoyl, n-C16:1) [periplasm]. Phosphatidylethanolamine transport via ABC system (n-C16:1, periplasm), encoded by LR134354_1_2469 or LR134354_1_634.
- ATP [cytosol] + H2O [cytosol] + Phosphatidylethanolamine (dioctadecanoyl, n-C18:0) [cytosol] → ADP [cytosol] + H+ [cytosol] + Phosphate [cytosol] + Phosphatidylethanolamine (dioctadecanoyl, n-C18:0) [periplasm]. Phosphatidylethanolamine transport via ABC system (n-C18:0, periplasm), encoded by LR134354_1_2469 or LR134354_1_634.
- ATP [cytosol] + H2O [cytosol] + Phosphatidylethanolamine (dioctadec-11-enoyl, n-C18:1) [cytosol] → ADP [cytosol] + H+ [cytosol] + Phosphate [cytosol] + Phosphatidylethanolamine (dioctadec-11-enoyl, n-C18:1) [periplasm]. Phosphatidylethanolamine transport via ABC system (n-C18:1, periplasm), encoded by LR134354_1_2469 or LR134354_1_634.
- ATP [cytosol] + H2O [cytosol] + Phosphatidylglycerol (didodecanoyl, n-C12:0) [cytosol] → ADP [cytosol] + H+ [cytosol] + Phosphate [cytosol] + Phosphatidylglycerol (didodecanoyl, n-C12:0) [periplasm]. Phosphatidylglycerol transport via ABC system (n-C12:0, periplasm), encoded by LR134354_1_2469.
- ATP [cytosol] + H2O [cytosol] + Phosphatidylglycerol (ditetradecanoyl, n-C14:0) [cytosol] → ADP [cytosol] + H+ [cytosol] + Phosphate [cytosol] + Phosphatidylglycerol (ditetradecanoyl, n-C14:0) [periplasm]. Phosphatidylglycerol transport via ABC system (n-C14:0, periplasm), encoded by LR134354_1_2469.
- ATP [cytosol] + H2O [cytosol] + Phosphatidylglycerol (ditetradec-7-enoyl, n-C14:1) [cytosol] → ADP [cytosol] + H+ [cytosol] + Phosphate [cytosol] + Phosphatidylglycerol (ditetradec-7-enoyl, n-C14:1) [periplasm]. Phosphatidylglycerol transport via ABC system (n-C14:1, periplasm), encoded by LR134354_1_2469.
- ATP [cytosol] + H2O [cytosol] + Phosphatidylglycerol (dihexadecanoyl, n-C16:0) [cytosol] → ADP [cytosol] + H+ [cytosol] + Phosphate [cytosol] + Phosphatidylglycerol (dihexadecanoyl, n-C16:0) [periplasm]. Phosphatidylglycerol transport via ABC system (n-C16:0, periplasm), encoded by LR134354_1_2469.
- ATP [cytosol] + H2O [cytosol] + Phosphatidylglycerol (dihexadec-9-enoyl, n-C16:1) [cytosol] → ADP [cytosol] + H+ [cytosol] + Phosphate [cytosol] + Phosphatidylglycerol (dihexadec-9-enoyl, n-C16:1) [periplasm]. Phosphatidylglycerol transport via ABC system (n-C16:1, periplasm), encoded by LR134354_1_2469.
- ATP [cytosol] + H2O [cytosol] + Phosphatidylglycerol (dioctadecanoyl, n-C18:0) [cytosol] → ADP [cytosol] + H+ [cytosol] + Phosphate [cytosol] + Phosphatidylglycerol (dioctadecanoyl, n-C18:0) [periplasm]. Phosphatidylglycerol transport via ABC system (n-C18:0, periplasm), encoded by LR134354_1_2469.
- ATP [cytosol] + H2O [cytosol] + Phosphatidylglycerol (dioctadec-11-enoyl, n-C18:1) [cytosol] → ADP [cytosol] + H+ [cytosol] + Phosphate [cytosol] + Phosphatidylglycerol (dioctadec-11-enoyl, n-C18:1) [periplasm]. Phosphatidylglycerol transport via ABC system (n-C18:1, periplasm), encoded by LR134354_1_2469.
- ATP [cytosol] + H2O [cytosol] + Phosphatidylglycerophosphate (didodecanoyl, n-C12:0) [cytosol] → ADP [cytosol] + H+ [cytosol] + Phosphate [cytosol] + Phosphatidylglycerophosphate (didodecanoyl, n-C12:0) [periplasm]. Phosphatidylglycerophosphate transport via ABC system (n-C12:0, periplasm), encoded by LR134354_1_2469 or LR134354_1_634.
- ATP [cytosol] + H2O [cytosol] + Phosphatidylglycerophosphate (ditetradec-7-enoyl, n-C14:1) [cytosol] → ADP [cytosol] + H+ [cytosol] + Phosphate [cytosol] + Phosphatidylglycerophosphate (ditetradec-7-enoyl, n-C14:1) [periplasm]. Phosphatidylglycerophosphate transport via ABC system (n-C14:1, periplasm), encoded by LR134354_1_2469.
- ATP [cytosol] + H2O [cytosol] + Phosphatidylglycerophosphate (dihexadecanoyl, n-C16:0) [cytosol] → ADP [cytosol] + H+ [cytosol] + Phosphate [cytosol] + Phosphatidylglycerophosphate (dihexadecanoyl, n-C16:0) [periplasm]. Phosphatidylglycerophosphate transport via ABC system (n-C16:0, periplasm), encoded by LR134354_1_2469 or LR134354_1_634.
- ATP [cytosol] + H2O [cytosol] + Phosphatidylglycerophosphate (dioctadecanoyl, n-C18:0) [cytosol] → ADP [cytosol] + H+ [cytosol] + Phosphate [cytosol] + Phosphatidylglycerophosphate (dioctadecanoyl, n-C18:0) [periplasm]. Phosphatidylglycerophosphate transport via ABC system (n-C18:0, periplasm), encoded by LR134354_1_2469 or LR134354_1_634.
- ATP [cytosol] + H2O [cytosol] + Protoheme [cytosol] → ADP [cytosol] + H+ [cytosol] + Phosphate [cytosol] + Protoheme [periplasm]. Protoheme transport via ABC system (periplasm) (EC 3.6.3.41), encoded by LR134354_1_100 or LR134354_1_519.
- H+ [periplasm] + L-Phenylalanine [periplasm] ⇌ H+ [cytosol] + L-Phenylalanine [cytosol]. L-phenylalanine reversible transport via proton symport (periplasm), encoded by LR134354_1_2499 or LR134354_1_84.
- Sodium [periplasm] + Propionate (n-C3:0) [periplasm] → Sodium [cytosol] + Propionate (n-C3:0) [cytosol]. Na+/Propionate symporter (periplasm), encoded by LR134354_1_59.
- ATP [cytosol] + H2O [cytosol] + L-Proline [periplasm] → ADP [cytosol] + H+ [cytosol] + Phosphate [cytosol] + L-Proline [cytosol]. L-proline transport via ABC system (periplasm), encoded by LR134354_1_1077 or LR134354_1_557 or LR134354_1_708 or (LR134354_1_104 and LR134354_1_239 and LR134354_1_753 and LR134354_1_860).
- Sodium [periplasm] + L-Proline [periplasm] → Sodium [cytosol] + L-Proline [cytosol]. Na+/Proline-L symporter (periplasm), encoded by LR134354_1_59.
- ATP [cytosol] + H2O [cytosol] + Putrescine [periplasm] → ADP [cytosol] + H+ [cytosol] + Phosphate [cytosol] + Putrescine [cytosol]. Putrescine transport via ABC system (periplasm) (EC 3.6.3.31), encoded by LR134354_1_1803 or LR134354_1_2424 or LR134354_1_320 or LR134354_1_654.
- ATP [cytosol] + H2O [cytosol] + D-Ribose [periplasm] → ADP [cytosol] + H+ [cytosol] + Phosphate [cytosol] + D-Ribose [cytosol]. D-ribose transport via ABC system (periplasm) (EC 3.6.3.17), encoded by LR134354_1_1067 or LR134354_1_2401 or LR134354_1_437 or LR134354_1_551 or (LR134354_1_2401 and LR134354_1_437) or (LR134354_1_437 and LR134354_1_733).
- ATP [cytosol] + H2O [cytosol] + Salmochelin-S4 [cytosol] → ADP [cytosol] + H+ [cytosol] + Phosphate [cytosol] + Salmochelin-S4 [periplasm]. Salmochelin S4 transport via ABC system periplasm, encoded by LR134354_1_2331 or LR134354_1_427.
- H+ [periplasm] + L-Serine [periplasm] ⇌ H+ [cytosol] + L-Serine [cytosol]. L-serine reversible transport via proton symport (periplasm), no gene assigned.
- ATP [cytosol] + H2O [cytosol] + Sulfite [periplasm] → ADP [cytosol] + H+ [cytosol] + Phosphate [cytosol] + Sulfite [cytosol]. Sulfite transport via ABC system (periplasm), encoded by LR134354_1_654.
- ATP [cytosol] + H2O [cytosol] + Spermidine [periplasm] → ADP [cytosol] + H+ [cytosol] + Phosphate [cytosol] + Spermidine [cytosol]. Spermidine transport via ABC system (periplasm) (EC 3.6.3.31), encoded by LR134354_1_320 or LR134354_1_654.
- Phosphoenolpyruvate [cytosol] + Sucrose [periplasm] → Pyruvate [cytosol] + Sucrose 6-phosphate [cytosol]. Sucrose transport via PEP:Pyr  (periplasm), encoded by LR134354_1_173 and LR134354_1_2533.
- H+ [periplasm] + Thymidine [periplasm] ⇌ H+ [cytosol] + Thymidine [cytosol]. Thymidine transport in via proton symport (periplasm), no gene assigned.
- Phosphoenolpyruvate [cytosol] + Trehalose [periplasm] → Pyruvate [cytosol] + Alpha,alpha'-Trehalose 6-phosphate [cytosol]. Trehalose transport via PEP:Pyr PTS (periplasm) (EC 2.7.1.69), encoded by LR134354_1_173 and LR134354_1_2533.
- H+ [periplasm] + L-Tryptophan [periplasm] ⇌ H+ [cytosol] + L-Tryptophan [cytosol]. L-tryptophan reversible transport via proton symport (periplasm), encoded by LR134354_1_2499 or LR134354_1_84.
- H+ [periplasm] + L-Tyrosine [periplasm] ⇌ H+ [cytosol] + L-Tyrosine [cytosol]. L-tyrosine reversible transport via proton symport (periplasm), encoded by LR134354_1_2499 or LR134354_1_84.
- H+ [periplasm] + Uridine [periplasm] ⇌ H+ [cytosol] + Uridine [cytosol]. Uridine transport in via proton symport (periplasm), no gene assigned.
- ATP [cytosol] + H2O [cytosol] + L-Valine [periplasm] → ADP [cytosol] + H+ [cytosol] + Phosphate [cytosol] + L-Valine [cytosol]. L-valine transport via ABC system (periplasm), encoded by LR134354_1_576 or LR134354_1_708 or (LR134354_1_1040 and LR134354_1_576) or (LR134354_1_104 and LR134354_1_577 and LR134354_1_753) or (LR134354_1_1963 and LR134354_1_576 and LR134354_1_577) or (LR134354_1_1963 and LR134354_1_579 and LR134354_1_753).
- H+ [periplasm] + L-Valine [periplasm] ⇌ H+ [cytosol] + L-Valine [cytosol]. L-valine reversible transport via proton symport (periplasm), encoded by LR134354_1_1093.
- H+ [periplasm] + Xanthine [periplasm] → H+ [cytosol] + Xanthine [cytosol]. Xanthine transport in via proton symport (periplasm), encoded by LR134354_1_1668.
- Xanthine [periplasm] ⇌ Xanthine [cytosol]. Xanthine reversible transport (periplasm), no gene assigned.
- ATP [cytosol] + H2O [cytosol] + D-Xylose [periplasm] → ADP [cytosol] + H+ [cytosol] + Phosphate [cytosol] + D-Xylose [cytosol]. D-xylose transport via ABC system (periplasm), encoded by LR134354_1_1963.
- L-Arabinose [periplasm] + H+ [periplasm] ⇌ L-Arabinose [cytosol] + H+ [cytosol]. L-arabinose transport via proton symport (periplasm), encoded by LR134354_1_342.
- L-Arabinose [cytosol] + H+ [periplasm] → H+ [cytosol] + L-Arabinose [periplasm]. L-arabinose transport via proton antiport (periplasm), encoded by LR134354_1_2222 or LR134354_1_831.
- ATP [cytosol] + H2O [cytosol] + L-Arginine [periplasm] → ADP [cytosol] + L-Arginine [cytosol] + H+ [cytosol] + Phosphate [cytosol]. L-arginine transport via ABC system (periplasm) (EC 3.6.3.21), encoded by LR134354_1_1803 or LR134354_1_2082 or LR134354_1_2196 or LR134354_1_467 or LR134354_1_708 or LR134354_1_996 or (LR134354_1_2082 and LR134354_1_2083).
- L-Arginine [cytosol] + H+ [periplasm] → H+ [cytosol] + L-Arginine [periplasm]. L-arginine transport out via proton antiport (cytoplasm to periplasm), no gene assigned.
- H+ [periplasm] + Arsenate [periplasm] ⇌ Arsenate [cytosol] + H+ [cytosol]. Arsenate reversible transport via symport (periplasm), encoded by LR134354_1_1687.
- Arsenate [cytosol] + Sodium [periplasm] → Sodium [cytosol] + Arsenate [periplasm]. Arsenate transporter via sodium antiport (periplasm), no gene assigned.
- ATP [cytosol] + H2O [cytosol] + Chromate [periplasm] → ADP [cytosol] + H+ [cytosol] + Phosphate [cytosol] + Chromate [cytosol]. Chromate transport via ABC system (periplasm), encoded by LR134354_1_654.
- H+ [periplasm] + Chromate [cytosol] → H+ [cytosol] + Chromate [periplasm]. Chromate transport out via proton antiport (cytoplasm to periplasm), no gene assigned.
- ATP [cytosol] + L-Cysteine [cytosol] + H2O [cytosol] → ADP [cytosol] + H+ [cytosol] + Phosphate [cytosol] + L-Cysteine [periplasm]. L-cysteine export via ABC system (cytoplasm to periplasm) (EC 3.6.3.21), encoded by LR134354_1_427 or (LR134354_1_426 and LR134354_1_427).
- ATP [cytosol] + H2O [cytosol] + L-Cysteine [periplasm] → ADP [cytosol] + L-Cysteine [cytosol] + H+ [cytosol] + Phosphate [cytosol]. L-cysteine uptake via ABC system (periplasm) (EC 3.6.3.21), encoded by LR134354_1_2018 and LR134354_1_2082 and LR134354_1_761.
- ATP [cytosol] + H2O [cytosol] + D Arabinose [periplasm] → ADP [cytosol] + H+ [cytosol] + Phosphate [cytosol] + D Arabinose [cytosol]. D-arabinose transport via ABC system (periplasm), no gene assigned.
- H+ [periplasm] + D Arabinose [cytosol] → H+ [cytosol] + D Arabinose [periplasm]. D-arabinose transport via proton antiport (periplasm), encoded by LR134354_1_126 or LR134354_1_2222 or LR134354_1_831.
- ATP [cytosol] + Reduced glutathione [cytosol] + H2O [cytosol] → ADP [cytosol] + H+ [cytosol] + Phosphate [cytosol] + Reduced glutathione [periplasm]. Glutathione export via ABC system (cytoplasm to periplasm), encoded by LR134354_1_427 or (LR134354_1_426 and LR134354_1_427).
- ATP [cytosol] + H2O [cytosol] + Reduced glutathione [periplasm] → ADP [cytosol] + Reduced glutathione [cytosol] + H+ [cytosol] + Phosphate [cytosol]. Reduced glutathione via ABC system (periplasm), encoded by (LR134354_1_2074 and LR134354_1_54 and LR134354_1_646) or (LR134354_1_53 and LR134354_1_54 and LR134354_1_646) or (LR134354_1_1515 and LR134354_1_53 and LR134354_1_54 and LR134354_1_646) or (LR134354_1_2074 and LR134354_1_53 and LR134354_1_54 and LR134354_1_646) or (LR134354_1_2074 and LR134354_1_54 and LR134354_1_646 and LR134354_1_832) or (LR134354_1_2074 and LR134354_1_54 and LR134354_1_832 and LR134354_1_921).
- H+ [periplasm] + Melibiose [periplasm] → H+ [cytosol] + Melibiose [cytosol]. Melibiose transport in via symport (periplasm), encoded by LR134354_1_2396 or LR134354_1_264 or LR134354_1_659.
- Melibiose [cytosol] + H+ [periplasm] → H+ [cytosol] + Melibiose [periplasm]. Melibiose transport in via antiport (periplasm), encoded by LR134354_1_2222 or LR134354_1_831.
- ATP [cytosol] + H2O [cytosol] + L-Threonine [periplasm] → ADP [cytosol] + H+ [cytosol] + Phosphate [cytosol] + L-Threonine [cytosol]. L-threonine transport via ABC system (periplasm), encoded by LR134354_1_576 or (LR134354_1_1040 and LR134354_1_576) or (LR134354_1_1963 and LR134354_1_576 and LR134354_1_577).
- L-Threonine [cytosol] + H+ [periplasm] → H+ [cytosol] + L-Threonine [periplasm]. L-threonine efflux transport via proton antiport (periplasm), encoded by LR134354_1_1436.

Genes: LR134354_1_1915, LR134354_1_173, LR134354_1_2533, LR134354_1_2534, LR134354_1_2328, LR134354_1_1040, LR134354_1_576, LR134354_1_104, LR134354_1_239, LR134354_1_753, LR134354_1_860, LR134354_1_2071, LR134354_1_834, LR134354_1_870, LR134354_1_2481, LR134354_1_647, LR134354_1_648, LR134354_1_53, LR134354_1_646, LR134354_1_51, LR134354_1_869, LR134354_1_2496, LR134354_1_342, LR134354_1_2222, LR134354_1_831, LR134354_1_1803, LR134354_1_2082, LR134354_1_2196, LR134354_1_467, LR134354_1_708, LR134354_1_996, LR134354_1_2083, LR134354_1_1687, LR134354_1_711, LR134354_1_2529, LR134354_1_416, LR134354_1_929, LR134354_1_175, LR134354_1_1077, LR134354_1_654, LR134354_1_1808, LR134354_1_427, LR134354_1_426, LR134354_1_2018, LR134354_1_761, LR134354_1_126, LR134354_1_2362, LR134354_1_2331, LR134354_1_2370, LR134354_1_460, LR134354_1_2520, LR134354_1_2424, LR134354_1_44, LR134354_1_2462, LR134354_1_2085, LR134354_1_733, LR134354_1_2074, LR134354_1_54, LR134354_1_1515, LR134354_1_832, LR134354_1_921, LR134354_1_1170, LR134354_1_2499, LR134354_1_1436, LR134354_1_577, LR134354_1_1963, LR134354_1_579, LR134354_1_1093, LR134354_1_1410, LR134354_1_2504, LR134354_1_373, LR134354_1_2396, LR134354_1_264, LR134354_1_659, LR134354_1_1773, LR134354_1_1774, LR134354_1_1775, LR134354_1_441, LR134354_1_36, LR134354_1_2469, LR134354_1_634, LR134354_1_100, LR134354_1_519, LR134354_1_84, LR134354_1_59, LR134354_1_557, LR134354_1_320, LR134354_1_1067, LR134354_1_2401, LR134354_1_437, LR134354_1_551, LR134354_1_1668